One subsystem of output (mishakula-group/BioEMMA_article), a genome-scale metabolic model of an organism or community that the file does not name: 33 reactions and 2 genes.

1. Butanoate:CoA ligase (AMP-forming), EC 6.2.1.2, 6.2.1.3
   ATP + CoA + Butyrate => PPi + H+ + AMP + Butyryl-CoA  (cytosol)
   Genes: GJPNBCKF_00184 or GJPNBCKF_01535
   KEGG R01176; MetaNetX MNXR106852

2. Palmitate:CoA ligase (AMP-forming), EC 6.2.1.2, 6.2.1.3
   ATP + CoA + Palmitate => PPi + H+ + AMP + Palmitoyl-CoA  (cytosol)
   Genes: GJPNBCKF_00184 or GJPNBCKF_01535
   KEGG R01280; MetaNetX MNXR99153

3. FACOAL140(ISO), EC 6.2.1.2, 6.2.1.3
   ATP + CoA + fa1 => PPi + AMP + fa1coa  (cytosol)
   Genes: GJPNBCKF_00184 or GJPNBCKF_01535

4. FACOAL150(anteiso), EC 6.2.1.2, 6.2.1.3
   ATP + CoA + fa4 => PPi + AMP + fa4coa  (cytosol)
   Genes: GJPNBCKF_00184 or GJPNBCKF_01535

5. FACOAL150(ISO), EC 6.2.1.2, 6.2.1.3
   ATP + CoA + fa3 => PPi + AMP + fa3coa  (cytosol)
   Genes: GJPNBCKF_00184 or GJPNBCKF_01535

6. FACOAL160(ISO), EC 6.2.1.2, 6.2.1.3
   ATP + CoA + fa6 => PPi + AMP + fa6coa  (cytosol)
   Genes: GJPNBCKF_00184 or GJPNBCKF_01535

7. FACOAL170(anteiso), EC 6.2.1.2, 6.2.1.3
   ATP + CoA + fa12 => PPi + AMP + fa12coa  (cytosol)
   Genes: GJPNBCKF_00184 or GJPNBCKF_01535

8. FACOAL170(ISO), EC 6.2.1.2, 6.2.1.3
   ATP + CoA + fa11 => PPi + AMP + fa11coa  (cytosol)
   Genes: GJPNBCKF_00184 or GJPNBCKF_01535

9. acyl-coenzyme A ligase, EC 6.2.1.2, 6.2.1.3
   ATP + CoA + Myristic acid => PPi + H+ + AMP + Myristoyl-CoA  (cytosol)
   Genes: GJPNBCKF_00184 or GJPNBCKF_01535

10. fatty-acid-CoA ligase (decanoate transport via vectoral Co-A coupling), EC 6.2.1.2, 6.2.1.3
   ATP [cytosol] + CoA [cytosol] + H+ [extracellular space] + Decanoate [extracellular space] => PPi [cytosol] + 2 H+ [cytosol] + AMP [cytosol] + Decanoyl-CoA [cytosol]
   Genes: GJPNBCKF_00184 or GJPNBCKF_01535

11. fatty-acid-CoA ligase (dodecanoate transport via vectoral Co-A coupling), EC 6.2.1.2, 6.2.1.3
   ATP [cytosol] + CoA [cytosol] + H+ [extracellular space] + ddca [extracellular space] => PPi [cytosol] + 2 H+ [cytosol] + AMP [cytosol] + Lauroyl-CoA [cytosol]
   Genes: GJPNBCKF_00184 or GJPNBCKF_01535

12. fatty-acid-CoA ligase (tetradecanoate transport via vectoral Co-A coupling), EC 6.2.1.2, 6.2.1.3
   ATP [cytosol] + CoA [cytosol] + H+ [extracellular space] + Myristic acid [extracellular space] => PPi [cytosol] + 2 H+ [cytosol] + AMP [cytosol] + Myristoyl-CoA [cytosol]
   Genes: GJPNBCKF_00184 or GJPNBCKF_01535

13. fatty-acid-CoA ligase (tetradecenoate transport via vectoral Co-A coupling), EC 6.2.1.2, 6.2.1.3
   ATP [cytosol] + CoA [cytosol] + H+ [extracellular space] + tetradecenoate [extracellular space] => PPi [cytosol] + H+ [cytosol] + AMP [cytosol] + Tetradecenoyl-CoA [cytosol]
   Genes: GJPNBCKF_00184 or GJPNBCKF_01535

14. fatty-acid-CoA ligase (hexadecanoate transport via vectoral Co-A coupling), EC 6.2.1.2, 6.2.1.3
   ATP [cytosol] + CoA [cytosol] + H+ [extracellular space] + Palmitate [extracellular space] => PPi [cytosol] + 2 H+ [cytosol] + AMP [cytosol] + Palmitoyl-CoA [cytosol]
   Genes: GJPNBCKF_00184 or GJPNBCKF_01535

15. fatty-acid-CoA ligase (hexadecenoate transport via vectoral Co-A coupling), EC 6.2.1.2, 6.2.1.3
   ATP [cytosol] + CoA [cytosol] + H+ [extracellular space] + hexadecenoate [extracellular space] => PPi [cytosol] + H+ [cytosol] + AMP [cytosol] + Hexadecenoyl-CoA [cytosol]
   Genes: GJPNBCKF_00184 or GJPNBCKF_01535

16. fatty-acid-CoA ligase (octadecanoate transport via vectoral Co-A coupling), EC 6.2.1.2, 6.2.1.3
   ATP [cytosol] + CoA [cytosol] + H+ [extracellular space] + ocdca [extracellular space] => PPi [cytosol] + 2 H+ [cytosol] + AMP [cytosol] + strcoa [cytosol]
   Genes: GJPNBCKF_00184 or GJPNBCKF_01535

17. fatty-acid-CoA ligase (octadecenoate transport via vectoral Co-A coupling), EC 6.2.1.2, 6.2.1.3
   ATP [cytosol] + CoA [cytosol] + H+ [extracellular space] + octadecenoate [extracellular space] => PPi [cytosol] + H+ [cytosol] + AMP [cytosol] + Octadecenoyl-CoA [cytosol]
   Genes: GJPNBCKF_00184 or GJPNBCKF_01535

18. fatty-acid-CoA ligase (hexanoate transport via vectoral Co-A coupling), EC 6.2.1.2, 6.2.1.3
   ATP [cytosol] + CoA [cytosol] + H+ [extracellular space] + Hexanoate [extracellular space] => PPi [cytosol] + 2 H+ [cytosol] + AMP [cytosol] + Hexanoyl-CoA [cytosol]
   Genes: GJPNBCKF_00184 or GJPNBCKF_01535

19. fatty-acid-CoA ligase (octanoate transport via vectoral Co-A coupling), EC 6.2.1.2, 6.2.1.3
   ATP [cytosol] + CoA [cytosol] + H+ [extracellular space] + octanoate [extracellular space] => PPi [cytosol] + 2 H+ [cytosol] + AMP [cytosol] + Octanoyl-CoA [cytosol]
   Genes: GJPNBCKF_00184 or GJPNBCKF_01535

20. octanoyl-CoA ligase, EC 6.2.1.2, 6.2.1.3
   ATP + CoA + octanoate => PPi + H+ + AMP + Octanoyl-CoA  (cytosol)
   Genes: GJPNBCKF_00184 or GJPNBCKF_01535
   MetaNetX MNXR99205

21. fatty-acid--CoA ligase (octadecynoate), EC 6.2.1.2, 6.2.1.3
   ATP + CoA + octadecynoate => PPi + AMP + Octadecynoyl-CoA  (cytosol)
   Genes: GJPNBCKF_00184 or GJPNBCKF_01535

22. acyl-coenzyme A ligase, EC 6.2.1.2, 6.2.1.3
   ATP + CoA + ocdca => PPi + H+ + AMP + strcoa  (cytosol)
   Genes: GJPNBCKF_00184 or GJPNBCKF_01535
   MetaNetX MNXR99164

23. acyl-coenzyme A ligase, EC 6.2.1.2, 6.2.1.3
   ATP + CoA + ddca => PPi + H+ + AMP + Lauroyl-CoA  (cytosol)
   Genes: GJPNBCKF_00184 or GJPNBCKF_01535
   MetaNetX MNXR120051

24. fatty-acid--CoA ligase (decanoate), peroxisomal, EC 6.2.1.2, 6.2.1.3
   ATP + CoA + Decanoate => PPi + H+ + AMP + Decanoyl-CoA  (cytosol)
   Genes: GJPNBCKF_00184 or GJPNBCKF_01535
   MetaNetX MNXR118203

25. fatty-acid--CoA ligase (Iso-C16:1), EC 6.2.1.2, 6.2.1.3
   ATP + CoA + Fatty acid (Iso-C16:1) <=> PPi + H+ + AMP + Iso-C16:1 CoA  (cytosol)
   Genes: GJPNBCKF_00184 or GJPNBCKF_01535

26. fatty-acid--CoA ligase (anteiso-C17:1), EC 6.2.1.2, 6.2.1.3
   ATP + CoA + Fatty acid (Anteiso-C17:1) <=> PPi + H+ + AMP + Anteiso-C17:1 CoA  (cytosol)
   Genes: GJPNBCKF_00184 or GJPNBCKF_01535

27. fatty-acid--CoA ligase (Iso-C17:1), EC 6.2.1.2, 6.2.1.3
   ATP + CoA + Fatty acid (Iso-C17:1) <=> PPi + H+ + AMP + Iso-C17:1 CoA  (cytosol)
   Genes: GJPNBCKF_00184 or GJPNBCKF_01535

28. fatty-acid--CoA ligase (Iso-C14:0), EC 6.2.1.2, 6.2.1.3
   ATP + CoA + fa1 => PPi + AMP + Iso-C14:0 CoA  (cytosol)
   Genes: GJPNBCKF_00184 or GJPNBCKF_01535

29. fatty-acid--CoA ligase (anteiso-C15:0), EC 6.2.1.2, 6.2.1.3
   ATP + CoA + fa4 => PPi + AMP + Anteiso-C15:0 CoA  (cytosol)
   Genes: GJPNBCKF_00184 or GJPNBCKF_01535

30. fatty-acid--CoA ligase (Iso-C15:0), EC 6.2.1.2, 6.2.1.3
   ATP + CoA + fa3 => PPi + AMP + Iso-C15:0 CoA  (cytosol)
   Genes: GJPNBCKF_00184 or GJPNBCKF_01535

31. fatty-acid--CoA ligase (Iso-C16:0), EC 6.2.1.2, 6.2.1.3
   ATP + CoA + fa6 => PPi + AMP + Iso-C16:0 CoA  (cytosol)
   Genes: GJPNBCKF_00184 or GJPNBCKF_01535

32. fatty-acid--CoA ligase (Iso-C17:0), EC 6.2.1.2, 6.2.1.3
   ATP + CoA + fa11 => PPi + AMP + Iso-C17:0 CoA  (cytosol)
   Genes: GJPNBCKF_00184 or GJPNBCKF_01535

33. acyl coa transferase (c18:1(c9)), EC 6.2.1.2, 6.2.1.3
   ATP + CoA + Oleate => PPi + H+ + AMP + cis-octadec-9-enoyl-coa  (cytosol)
   Genes: GJPNBCKF_00184 or GJPNBCKF_01535
   MetaNetX MNXR122919

Genes: GJPNBCKF_00184, GJPNBCKF_01535

Subsystem: icosapentaenoate biosynthesis II (6-desaturase, mammals)